# Fatty acid degradation - Enterobacter cloacae ECNIH4
KEGG pathway ecln00071
Organism: Enterobacter cloacae ECNIH4 (Prokaryotes > Bacteria > Enterobacteria > Enterobacter)
The steps and any description are KEGG's general ones. This genome's genes are matched to them by orthology.
Class: Metabolism > Lipid metabolism

[beta-Oxidation (module M00087, complete in this genome)]
Step 1: Palmitoyl-CoA => trans-Hexadec-2-enoyl-CoA. Palmitoyl-CoA + FAD <=> trans-Hexadec-2-enoyl-CoA + FADH2 (R01279, EC 1.3.99.-). Catalysed by acyl-CoA dehydrogenase: fadE (ECNIH4_18410).
Step 2: trans-Hexadec-2-enoyl-CoA <=> (S)-3-Hydroxyhexadecanoyl-CoA. (S)-3-Hydroxyhexadecanoyl-CoA <=> trans-Hexadec-2-enoyl-CoA + H2O (R04738, EC 4.2.1.17). Catalysed by enoyl-CoA hydratase: ECNIH4_12395; 3-hydroxyacyl-CoA dehydrogenase / enoyl-CoA hydratase / 3-hydroxybutyryl-CoA epimerase: fadJ (ECNIH4_06905); 3-hydroxyacyl-CoA dehydrogenase / enoyl-CoA hydratase / 3-hydroxybutyryl-CoA epimerase / enoyl-CoA isomerase: fadB (ECNIH4_21670).
Step 3: (S)-3-Hydroxyhexadecanoyl-CoA <=> 3-Oxopalmitoyl-CoA. (S)-3-Hydroxyhexadecanoyl-CoA + NAD+ <=> 3-Oxopalmitoyl-CoA + NADH + H+ (R04737, EC 1.1.1.35). Catalysed by 3-hydroxyacyl-CoA dehydrogenase / enoyl-CoA hydratase / 3-hydroxybutyryl-CoA epimerase: fadJ; 3-hydroxyacyl-CoA dehydrogenase / enoyl-CoA hydratase / 3-hydroxybutyryl-CoA epimerase / enoyl-CoA isomerase: fadB.
Step 4: 3-Oxopalmitoyl-CoA <=> Tetradecanoyl-CoA + Acetyl-CoA. Tetradecanoyl-CoA + Acetyl-CoA <=> CoA + 3-Oxopalmitoyl-CoA (R03991, EC 2.3.1.16). Catalysed by acetyl-CoA acyltransferase: fadA (ECNIH4_21675), fadI (ECNIH4_06900).
Step 5: Tetradecanoyl-CoA => trans-Tetradec-2-enoyl-CoA. Tetradecanoyl-CoA + FAD <=> trans-Tetradec-2-enoyl-CoA + FADH2 (R03990, EC 1.3.99.-). Catalysed by acyl-CoA dehydrogenase: fadE.
Step 6: trans-Tetradec-2-enoyl-CoA <=> (S)-3-Hydroxytetradecanoyl-CoA. (S)-3-Hydroxytetradecanoyl-CoA <=> trans-Tetradec-2-enoyl-CoA + H2O (R04740, EC 4.2.1.17). Catalysed by enoyl-CoA hydratase: ECNIH4_12395; 3-hydroxyacyl-CoA dehydrogenase / enoyl-CoA hydratase / 3-hydroxybutyryl-CoA epimerase: fadJ; 3-hydroxyacyl-CoA dehydrogenase / enoyl-CoA hydratase / 3-hydroxybutyryl-CoA epimerase / enoyl-CoA isomerase: fadB.
Step 7: (S)-3-Hydroxytetradecanoyl-CoA <=> 3-Oxotetradecanoyl-CoA. (S)-3-Hydroxytetradecanoyl-CoA + NAD+ <=> 3-Oxotetradecanoyl-CoA + NADH (R04739, EC 1.1.1.35). Catalysed by 3-hydroxyacyl-CoA dehydrogenase / enoyl-CoA hydratase / 3-hydroxybutyryl-CoA epimerase: fadJ; 3-hydroxyacyl-CoA dehydrogenase / enoyl-CoA hydratase / 3-hydroxybutyryl-CoA epimerase / enoyl-CoA isomerase: fadB.
Step 8: 3-Oxotetradecanoyl-CoA <=> Lauroyl-CoA + Acetyl-CoA. Lauroyl-CoA + Acetyl-CoA <=> CoA + 3-Oxotetradecanoyl-CoA (R03858, EC 2.3.1.16). Catalysed by acetyl-CoA acyltransferase: fadA, fadI.
Step 9: Lauroyl-CoA => 2-trans-Dodecenoyl-CoA. Lauroyl-CoA + FAD <=> 2-trans-Dodecenoyl-CoA + FADH2 (R03857, EC 1.3.99.-). Catalysed by acyl-CoA dehydrogenase: fadE.
Step 10: 2-trans-Dodecenoyl-CoA <=> (S)-3-Hydroxydodecanoyl-CoA. (S)-3-Hydroxydodecanoyl-CoA <=> 2-trans-Dodecenoyl-CoA + H2O (R04170, EC 4.2.1.17). Catalysed by enoyl-CoA hydratase: ECNIH4_12395; 3-hydroxyacyl-CoA dehydrogenase / enoyl-CoA hydratase / 3-hydroxybutyryl-CoA epimerase: fadJ; 3-hydroxyacyl-CoA dehydrogenase / enoyl-CoA hydratase / 3-hydroxybutyryl-CoA epimerase / enoyl-CoA isomerase: fadB.
Step 11: (S)-3-Hydroxydodecanoyl-CoA <=> 3-Oxododecanoyl-CoA. (S)-3-Hydroxydodecanoyl-CoA + NAD+ <=> 3-Oxododecanoyl-CoA + NADH + H+ (R04741, EC 1.1.1.35). Catalysed by 3-hydroxyacyl-CoA dehydrogenase / enoyl-CoA hydratase / 3-hydroxybutyryl-CoA epimerase: fadJ; 3-hydroxyacyl-CoA dehydrogenase / enoyl-CoA hydratase / 3-hydroxybutyryl-CoA epimerase / enoyl-CoA isomerase: fadB.
Step 12: 3-Oxododecanoyl-CoA <=> Decanoyl-CoA + Acetyl-CoA. Decanoyl-CoA + Acetyl-CoA <=> CoA + 3-Oxododecanoyl-CoA (R04742, EC 2.3.1.16). Catalysed by acetyl-CoA acyltransferase: fadA, fadI.
Step 13: Decanoyl-CoA => trans-Dec-2-enoyl-CoA. Decanoyl-CoA + FAD <=> trans-Dec-2-enoyl-CoA + FADH2 (R04754, EC 1.3.99.-). Catalysed by acyl-CoA dehydrogenase: fadE.
Step 14: trans-Dec-2-enoyl-CoA <=> (S)-Hydroxydecanoyl-CoA. (S)-Hydroxydecanoyl-CoA <=> trans-Dec-2-enoyl-CoA + H2O (R04744, EC 4.2.1.17). Catalysed by enoyl-CoA hydratase: ECNIH4_12395; 3-hydroxyacyl-CoA dehydrogenase / enoyl-CoA hydratase / 3-hydroxybutyryl-CoA epimerase: fadJ; 3-hydroxyacyl-CoA dehydrogenase / enoyl-CoA hydratase / 3-hydroxybutyryl-CoA epimerase / enoyl-CoA isomerase: fadB.
Step 15: (S)-Hydroxydecanoyl-CoA <=> 3-Oxodecanoyl-CoA. Reaction R04743. No gene is listed for this step.
Step 16: 3-Oxodecanoyl-CoA <=> Octanoyl-CoA + Acetyl-CoA. Octanoyl-CoA + Acetyl-CoA <=> CoA + 3-Oxodecanoyl-CoA (R03778, EC 2.3.1.16). Catalysed by acetyl-CoA acyltransferase: fadA, fadI.
Step 17: Octanoyl-CoA => trans-Oct-2-enoyl-CoA. Octanoyl-CoA + FAD <=> trans-Oct-2-enoyl-CoA + FADH2 (R03777, EC 1.3.99.-). Catalysed by acyl-CoA dehydrogenase: fadE.
Step 18: trans-Oct-2-enoyl-CoA <=> (S)-3-Hydroxyoctanoyl-CoA. (S)-3-Hydroxyoctanoyl-CoA <=> trans-Oct-2-enoyl-CoA + H2O (R04746, EC 4.2.1.17). Catalysed by enoyl-CoA hydratase: ECNIH4_12395; 3-hydroxyacyl-CoA dehydrogenase / enoyl-CoA hydratase / 3-hydroxybutyryl-CoA epimerase: fadJ; 3-hydroxyacyl-CoA dehydrogenase / enoyl-CoA hydratase / 3-hydroxybutyryl-CoA epimerase / enoyl-CoA isomerase: fadB.
Step 19: (S)-3-Hydroxyoctanoyl-CoA <=> 3-Oxooctanoyl-CoA. (S)-3-Hydroxyoctanoyl-CoA + NAD+ <=> 3-Oxooctanoyl-CoA + NADH + H+ (R04745, EC 1.1.1.35). Catalysed by 3-hydroxyacyl-CoA dehydrogenase / enoyl-CoA hydratase / 3-hydroxybutyryl-CoA epimerase: fadJ; 3-hydroxyacyl-CoA dehydrogenase / enoyl-CoA hydratase / 3-hydroxybutyryl-CoA epimerase / enoyl-CoA isomerase: fadB.
Step 20: 3-Oxooctanoyl-CoA <=> Hexanoyl-CoA + Acetyl-CoA. Hexanoyl-CoA + Acetyl-CoA <=> CoA + 3-Oxooctanoyl-CoA (R04747, EC 2.3.1.16). Catalysed by acetyl-CoA acyltransferase: fadA, fadI.
Step 21: Hexanoyl-CoA => trans-Hex-2-enoyl-CoA. Hexanoyl-CoA + FAD <=> trans-Hex-2-enoyl-CoA + FADH2 (R04751, EC 1.3.99.-). Catalysed by acyl-CoA dehydrogenase: fadE.
Step 22: trans-Hex-2-enoyl-CoA <=> (S)-Hydroxyhexanoyl-CoA. (S)-Hydroxyhexanoyl-CoA <=> trans-Hex-2-enoyl-CoA + H2O (R04749, EC 4.2.1.17). Catalysed by enoyl-CoA hydratase: ECNIH4_12395; 3-hydroxyacyl-CoA dehydrogenase / enoyl-CoA hydratase / 3-hydroxybutyryl-CoA epimerase: fadJ; 3-hydroxyacyl-CoA dehydrogenase / enoyl-CoA hydratase / 3-hydroxybutyryl-CoA epimerase / enoyl-CoA isomerase: fadB.
Step 23: (S)-Hydroxyhexanoyl-CoA <=> 3-Oxohexanoyl-CoA. (S)-Hydroxyhexanoyl-CoA + NAD+ <=> 3-Oxohexanoyl-CoA + NADH + H+ (R04748, EC 1.1.1.35). Catalysed by 3-hydroxyacyl-CoA dehydrogenase / enoyl-CoA hydratase / 3-hydroxybutyryl-CoA epimerase: fadJ; 3-hydroxyacyl-CoA dehydrogenase / enoyl-CoA hydratase / 3-hydroxybutyryl-CoA epimerase / enoyl-CoA isomerase: fadB.
Step 24: 3-Oxohexanoyl-CoA <=> Butanoyl-CoA + Acetyl-CoA. Acetyl-CoA + Butanoyl-CoA <=> CoA + 3-Oxohexanoyl-CoA (R01177, EC 2.3.1.16, 2.3.1.9). Catalysed by acetyl-CoA C-acetyltransferase: ECNIH4_13440, ECNIH4_04585; acetyl-CoA acyltransferase: fadA, fadI.
Step 25: Butanoyl-CoA => Crotonoyl-CoA. Butanoyl-CoA + FAD <=> FADH2 + Crotonoyl-CoA (R01175, EC 1.3.99.-). Catalysed by acyl-CoA dehydrogenase: fadE.
Step 26: Crotonoyl-CoA <=> (S)-3-Hydroxybutanoyl-CoA. (S)-3-Hydroxybutanoyl-CoA <=> Crotonoyl-CoA + H2O (R03026, EC 4.2.1.17). Catalysed by enoyl-CoA hydratase: ECNIH4_12395; 3-hydroxyacyl-CoA dehydrogenase / enoyl-CoA hydratase / 3-hydroxybutyryl-CoA epimerase: fadJ; 3-hydroxyacyl-CoA dehydrogenase / enoyl-CoA hydratase / 3-hydroxybutyryl-CoA epimerase / enoyl-CoA isomerase: fadB.
Step 27: (S)-3-Hydroxybutanoyl-CoA <=> Acetoacetyl-CoA. (S)-3-Hydroxybutanoyl-CoA + NAD+ <=> Acetoacetyl-CoA + NADH + H+ (R01975, EC 1.1.1.35). Catalysed by 3-hydroxyacyl-CoA dehydrogenase / enoyl-CoA hydratase / 3-hydroxybutyryl-CoA epimerase: fadJ; 3-hydroxyacyl-CoA dehydrogenase / enoyl-CoA hydratase / 3-hydroxybutyryl-CoA epimerase / enoyl-CoA isomerase: fadB.
Step 28: Acetoacetyl-CoA <=> Acetyl-CoA. 2 Acetyl-CoA <=> CoA + Acetoacetyl-CoA (R00238, EC 2.3.1.16, 2.3.1.9). Catalysed by acetyl-CoA C-acetyltransferase: ECNIH4_13440, ECNIH4_04585; acetyl-CoA acyltransferase: fadA, fadI.

[Further reactions]
* Hexadecanoic acid <=> Palmitoyl-CoA. ATP + Hexadecanoic acid + CoA <=> AMP + Palmitoyl-CoA + Diphosphate (R01280, EC 6.2.1.3). Catalysed by long-chain-fatty-acid---CoA ligase: ECNIH4_09555.
* (S)-3-Hydroxybutanoyl-CoA <=> (R)-3-Hydroxybutanoyl-CoA (R03276, EC 5.1.2.3). Catalysed by 3-hydroxyacyl-CoA dehydrogenase / enoyl-CoA hydratase / 3-hydroxybutyryl-CoA epimerase: fadJ; 3-hydroxyacyl-CoA dehydrogenase / enoyl-CoA hydratase / 3-hydroxybutyryl-CoA epimerase / enoyl-CoA isomerase: fadB.
* Acyl-carrier protein + Long-chain fatty acid <=> Long-chain acyl-[acyl-carrier protein]. ATP + Long-chain fatty acid + Acyl-carrier protein <=> AMP + Diphosphate + Long-chain acyl-[acyl-carrier protein] (R01406, EC 6.2.1.20). Catalysed by acyl-[acyl-carrier-protein]-phospholipid O-acyltransferase / long-chain-fatty-acid--[acyl-carrier-protein] ligase: ECNIH4_04640.
* cis,cis-3,6-Dodecadienoyl-CoA <=> trans,cis-Lauro-2,6-dienoyl-CoA (R04756, EC 5.3.3.8). Catalysed by 3-hydroxyacyl-CoA dehydrogenase / enoyl-CoA hydratase / 3-hydroxybutyryl-CoA epimerase / enoyl-CoA isomerase: fadB.
* Primary alcohol <=> Aldehyde. Primary alcohol + NAD+ <=> Aldehyde + NADH + H+ (R00623, EC 1.1.1.1). Catalysed by alcohol dehydrogenase: ECNIH4_16820; S-(hydroxymethyl)glutathione dehydrogenase / alcohol dehydrogenase: ECNIH4_03855, ECNIH4_12025; acetaldehyde dehydrogenase / alcohol dehydrogenase: ECNIH4_10155; alcohol dehydrogenase, propanol-preferring: adhP (ECNIH4_11370).
* Aldehyde <=> Fatty acid. Aldehyde + NAD+ + H2O <=> Fatty acid + NADH + H+ (R00631, EC 1.2.1.3). Catalysed by aldehyde dehydrogenase (NAD+): ECNIH4_19990.
* Oxidized rubredoxin => Reduced rubredoxin. 2 Reduced rubredoxin + NAD+ + H+ <=> 2 Oxidized rubredoxin + NADH (R02000, EC 1.18.1.3). Catalysed by 3-phenylpropionate/trans-cinnamate dioxygenase ferredoxin reductase component: ECNIH4_04275.

[Modules complete in this genome]
* beta-Oxidation, acyl-CoA synthesis (M00086)
* beta-Oxidation (M00087)
